# 2-Oxocarboxylic acid metabolism - Cellvibrio sp. PSBB023
KEGG pathway ceb01210
Organism: Cellvibrio sp. PSBB023 (Prokaryotes > Bacteria > other Gammaproteobacteria > Cellvibrio)
The steps and any description are KEGG's general ones. This genome's genes are matched to them by orthology.
Class: Pathway map

2-Oxocarboxylic acids, also called 2-oxo acids and alpha-keto acids, are the most elementary set of metabolites that includes pyruvate (2-oxopropanoate), 2-oxobutanoate, oxaloacetate (2-oxosuccinate) and 2-oxoglutarate. This diagram illustrates the architecture of chain extension and modification reaction modules for 2-oxocarboxylic acids. The chain extension module RM001 is a tricarboxylic pathway where acetyl-CoA derived carbon is used to extend the chain length by one. The chain modification modules RM002 (including RM032) and RM033, together with a reductive amination step (RC00006 or RC00036), generate basic and branched-chain amino acids, respectively. The modification module RM030 is used in the biosynthesis of glucosinolates, a class of plant secondary metabolites, for conversion to oxime followed by addition of thio-glucose moiety. Furthermore, the chain extension from 2-oxoadipate to 2-oxosuberate is followed by coenzyme B biosynthesis in methonogenic archaea.

## Valine/isoleucine biosynthesis, pyruvate => valine / 2-oxobutanoate => isoleucine (module M00019, complete in this genome)
1) Pyruvate => (S)-2-Acetolactate. (S)-2-Acetolactate + CO2 <=> 2 Pyruvate (R00226, EC 2.2.1.6). Catalysed by acetolactate synthase I/II/III large subunit: B0D95_17760; acetolactate synthase I/III small subunit: B0D95_17765.
2) (S)-2-Acetolactate <=> 3-Hydroxy-3-methyl-2-oxobutanoic acid (R05071, EC 1.1.1.86). Catalysed by ketol-acid reductoisomerase: B0D95_17815.
3) 3-Hydroxy-3-methyl-2-oxobutanoic acid => (R)-2,3-Dihydroxy-3-methylbutanoate. (R)-2,3-Dihydroxy-3-methylbutanoate + NADP+ <=> 3-Hydroxy-3-methyl-2-oxobutanoic acid + NADPH + H+ (R04440, EC 1.1.1.86). Catalysed by ketol-acid reductoisomerase: B0D95_17815.
  Alternative to steps 2-3: (S)-2-Acetolactate => (R)-2,3-Dihydroxy-3-methylbutanoate. (R)-2,3-Dihydroxy-3-methylbutanoate + NADP+ <=> (S)-2-Acetolactate + NADPH + H+ (R04439, EC 1.1.1.86). Catalysed by ketol-acid reductoisomerase: B0D95_17815.
4) (R)-2,3-Dihydroxy-3-methylbutanoate => 3-Methyl-2-oxobutanoic acid. (R)-2,3-Dihydroxy-3-methylbutanoate <=> 3-Methyl-2-oxobutanoic acid + H2O (R04441, EC 4.2.1.9). Catalysed by dihydroxy-acid dehydratase: B0D95_16905.
5) 3-Methyl-2-oxobutanoic acid <=> L-Valine. L-Valine + 2-Oxoglutarate <=> 3-Methyl-2-oxobutanoic acid + L-Glutamate (R01214, EC 2.6.1.42). Catalysed by branched-chain amino acid aminotransferase: B0D95_02865, B0D95_16960.
6) New starting compound: 2-Oxobutanoate => (S)-2-Aceto-2-hydroxybutanoate. Pyruvate + 2-Oxobutanoate <=> (S)-2-Aceto-2-hydroxybutanoate + CO2 (R08648, EC 2.2.1.6). Catalysed by acetolactate synthase I/II/III large subunit: B0D95_17760; acetolactate synthase I/III small subunit: B0D95_17765.
7) (S)-2-Aceto-2-hydroxybutanoate <=> (R)-3-Hydroxy-3-methyl-2-oxopentanoate (R05069, EC 1.1.1.86). Catalysed by ketol-acid reductoisomerase: B0D95_17815.
8) (R)-3-Hydroxy-3-methyl-2-oxopentanoate => (R)-2,3-Dihydroxy-3-methylpentanoate. (R)-2,3-Dihydroxy-3-methylpentanoate + NADP+ <=> (R)-3-Hydroxy-3-methyl-2-oxopentanoate + NADPH + H+ (R05068, EC 1.1.1.86). Catalysed by ketol-acid reductoisomerase: B0D95_17815.
9) (R)-2,3-Dihydroxy-3-methylpentanoate => (S)-3-Methyl-2-oxopentanoic acid. (R)-2,3-Dihydroxy-3-methylpentanoate <=> (S)-3-Methyl-2-oxopentanoic acid + H2O (R05070, EC 4.2.1.9). Catalysed by dihydroxy-acid dehydratase: B0D95_16905.
10) (S)-3-Methyl-2-oxopentanoic acid <=> L-Isoleucine. L-Isoleucine + 2-Oxoglutarate <=> (S)-3-Methyl-2-oxopentanoic acid + L-Glutamate (R02199, EC 2.6.1.42). Catalysed by branched-chain amino acid aminotransferase: B0D95_02865, B0D95_16960.

## Citrate cycle, first carbon oxidation, oxaloacetate => 2-oxoglutarate (module M00010, complete in this genome)
1) Oxaloacetate + Acetyl-CoA => Citrate. Citrate + CoA <=> Acetyl-CoA + H2O + Oxaloacetate (R00351, EC 2.3.3.1). Catalysed by citrate synthase: B0D95_03590.
2) Citrate => Isocitrate. Citrate <=> cis-Aconitate + H2O (R01325, EC 4.2.1.3). Catalysed by aconitate hydratase 2 / 2-methylisocitrate dehydratase: B0D95_04635. Then: Isocitrate <=> cis-Aconitate + H2O (R01900, EC 4.2.1.3). Catalysed by aconitate hydratase 2 / 2-methylisocitrate dehydratase: B0D95_04635. Alternatively: Citrate <=> Isocitrate (R01324, EC 4.2.1.3). Catalysed by aconitate hydratase 2 / 2-methylisocitrate dehydratase: B0D95_04635.
3) Isocitrate => 2-Oxoglutarate. Isocitrate + NADP+ <=> Oxalosuccinate + NADPH + H+ (R01899, EC 1.1.1.42). Catalysed by isocitrate dehydrogenase: B0D95_08415. Then: Oxalosuccinate <=> 2-Oxoglutarate + CO2 (R00268, EC 1.1.1.42). Catalysed by isocitrate dehydrogenase: B0D95_08415. Alternatively: Isocitrate + NADP+ <=> 2-Oxoglutarate + CO2 + NADPH + H+ (R00267, EC 1.1.1.42). Catalysed by isocitrate dehydrogenase: B0D95_08415.

## Ornithine biosynthesis, glutamate => ornithine (module M00028, complete in this genome)
1) L-Glutamate => N-Acetyl-L-glutamate. Acetyl-CoA + L-Glutamate <=> CoA + N-Acetyl-L-glutamate (R00259, EC 2.3.1.1). Catalysed by glutamate N-acetyltransferase / amino-acid N-acetyltransferase: B0D95_10545; amino-acid N-acetyltransferase: B0D95_16910.
2) N-Acetyl-L-glutamate => N-Acetyl-L-glutamate 5-phosphate. ATP + N-Acetyl-L-glutamate <=> ADP + N-Acetyl-L-glutamate 5-phosphate (R02649, EC 2.7.2.8). Catalysed by acetylglutamate kinase: B0D95_15370.
3) N-Acetyl-L-glutamate 5-phosphate => N-Acetyl-L-glutamate 5-semialdehyde. N-Acetyl-L-glutamate 5-semialdehyde + Orthophosphate + NADP+ <=> N-Acetyl-L-glutamate 5-phosphate + NADPH + H+ (R03443, EC 1.2.1.38). Catalysed by N-acetyl-gamma-glutamyl-phosphate reductase: B0D95_11020.
4) N-Acetyl-L-glutamate 5-semialdehyde => N-Acetylornithine. N-Acetylornithine + 2-Oxoglutarate <=> N-Acetyl-L-glutamate 5-semialdehyde + L-Glutamate (R02283, EC 2.6.1.11). Catalysed by acetylornithine/N-succinyldiaminopimelate aminotransferase: B0D95_00845.
5) N-Acetylornithine => L-Ornithine. N-Acetylornithine + H2O <=> Acetate + L-Ornithine (R00669, EC 3.5.1.16). Catalysed by acetylornithine deacetylase: B0D95_16915. Alternatively: N-Acetylornithine + L-Glutamate <=> L-Ornithine + N-Acetyl-L-glutamate (R02282, EC 2.3.1.35). Catalysed by glutamate N-acetyltransferase / amino-acid N-acetyltransferase: B0D95_10545.

## Leucine biosynthesis, 2-oxoisovalerate => 2-oxoisocaproate (module M00432, complete in this genome)
1) 3-Methyl-2-oxobutanoic acid + Acetyl-CoA => alpha-Isopropylmalate. alpha-Isopropylmalate + CoA <=> Acetyl-CoA + 3-Methyl-2-oxobutanoic acid + H2O (R01213, EC 2.3.3.13). Catalysed by 2-isopropylmalate synthase: B0D95_10910, B0D95_14930.
2) alpha-Isopropylmalate => (2R,3S)-3-Isopropylmalate. alpha-Isopropylmalate <=> 2-Isopropylmaleate + H2O (R03968, EC 4.2.1.33). Catalysed by 3-isopropylmalate/(R)-2-methylmalate dehydratase large subunit: B0D95_06495; 3-isopropylmalate/(R)-2-methylmalate dehydratase small subunit: B0D95_06490. Then: (2R,3S)-3-Isopropylmalate <=> 2-Isopropylmaleate + H2O (R04001, EC 4.2.1.33). Catalysed by 3-isopropylmalate/(R)-2-methylmalate dehydratase large subunit: B0D95_06495; 3-isopropylmalate/(R)-2-methylmalate dehydratase small subunit: B0D95_06490.
3) (2R,3S)-3-Isopropylmalate => 4-Methyl-2-oxopentanoate. (2R,3S)-3-Isopropylmalate + NAD+ <=> (2S)-2-Isopropyl-3-oxosuccinate + NADH + H+ (R04426, EC 1.1.1.85). Catalysed by 3-isopropylmalate dehydrogenase: B0D95_06485. Then: 4-Methyl-2-oxopentanoate + CO2 <=> (2S)-2-Isopropyl-3-oxosuccinate (R01652). Non-enzymatic.

## Ectoine biosynthesis, aspartate => ectoine (module M00033, complete in this genome)
1) L-Aspartate => 4-Phospho-L-aspartate. ATP + L-Aspartate <=> ADP + 4-Phospho-L-aspartate (R00480, EC 2.7.2.4). Catalysed by aspartate kinase: B0D95_01910.
2) 4-Phospho-L-aspartate => L-Aspartate 4-semialdehyde. L-Aspartate 4-semialdehyde + Orthophosphate + NADP+ <=> 4-Phospho-L-aspartate + NADPH + H+ (R02291, EC 1.2.1.11). Catalysed by aspartate-semialdehyde dehydrogenase: B0D95_06480.
3) L-Aspartate 4-semialdehyde => L-2,4-Diaminobutanoate. L-Glutamate + L-Aspartate 4-semialdehyde <=> 2-Oxoglutarate + L-2,4-Diaminobutanoate (R06977, EC 2.6.1.76). Catalysed by diaminobutyrate-2-oxoglutarate transaminase: B0D95_17470.
4) L-2,4-Diaminobutanoate => N(gamma)-Acetyldiaminobutyrate. L-2,4-Diaminobutanoate + Acetyl-CoA <=> N(gamma)-Acetyldiaminobutyrate + CoA (R06978, EC 2.3.1.178). Catalysed by L-2,4-diaminobutyric acid acetyltransferase: B0D95_17465.
5) N(gamma)-Acetyldiaminobutyrate => Ectoine. N(gamma)-Acetyldiaminobutyrate <=> H2O + Ectoine (R06979, EC 4.2.1.108). Catalysed by L-ectoine synthase: B0D95_17475.

## Isoleucine biosynthesis, pyruvate => 2-oxobutanoate (module M00535, partly present)
1) Pyruvate => (R)-2-Methylmalate. Reaction R07399. No gene is listed for this step.
2) (R)-2-Methylmalate => 2-Methylmaleate. (R)-2-Methylmalate <=> 2-Methylmaleate + H2O (R03896, EC 4.2.1.35). Catalysed by 3-isopropylmalate/(R)-2-methylmalate dehydratase large subunit: B0D95_06495; 3-isopropylmalate/(R)-2-methylmalate dehydratase small subunit: B0D95_06490.
3) 2-Methylmaleate => D-erythro-3-Methylmalate. 2-Methylmaleate + H2O <=> D-erythro-3-Methylmalate (R03898, EC 4.2.1.35). Catalysed by 3-isopropylmalate/(R)-2-methylmalate dehydratase large subunit: B0D95_06495; 3-isopropylmalate/(R)-2-methylmalate dehydratase small subunit: B0D95_06490.
4) D-erythro-3-Methylmalate => 2-Oxobutanoate. 2-Oxobutanoate + CO2 + NADH + H+ <=> D-erythro-3-Methylmalate + NAD+ (R00994, EC 1.1.1.85). Catalysed by 3-isopropylmalate dehydrogenase: B0D95_06485.

## Further reactions
  2-Oxoglutarate <=> L-Glutamate. L-Alanine + 2-Oxoglutarate <=> Pyruvate + L-Glutamate (R00258, EC 2.6.1.2). Catalysed by alanine-synthesizing transaminase: B0D95_02605.
  Links 2-Oxoglutarate + L-Phenylalanine and L-Glutamate + Phenylpyruvate. L-Phenylalanine + 2-Oxoglutarate <=> Phenylpyruvate + L-Glutamate (R00694, EC 2.6.1.1). Catalysed by aspartate aminotransferase: B0D95_00765.
  Links 2-Oxoglutarate + L-Tyrosine and L-Glutamate + 3-(4-Hydroxyphenyl)pyruvate. L-Tyrosine + 2-Oxoglutarate <=> 3-(4-Hydroxyphenyl)pyruvate + L-Glutamate (R00734, EC 2.6.1.1). Catalysed by aspartate aminotransferase: B0D95_00765.
  2-Oxoglutarate => Succinyl-CoA. 2-Oxoglutarate + CoA + NAD+ <=> Succinyl-CoA + CO2 + NADH + H+ (R08549, EC 1.2.1.105). Catalysed by 2-oxoglutarate dehydrogenase E1 component: B0D95_03615; dihydrolipoyl dehydrogenase: B0D95_03625, B0D95_13645; 2-oxoglutarate dehydrogenase E2 component (dihydrolipoamide succinyltransferase): B0D95_03620.
  2-Oxoadipate => Glutaryl-CoA. 2-Oxoadipate + CoA + NAD+ <=> Glutaryl-CoA + CO2 + NADH + H+ (R01933, EC 1.2.1.-). Catalysed by dihydrolipoyl dehydrogenase: B0D95_03625, B0D95_13645; 2-oxoglutarate dehydrogenase E2 component (dihydrolipoamide succinyltransferase): B0D95_03620.
  Pyruvate => Acetyl-CoA. Pyruvate + CoA + NAD+ <=> Acetyl-CoA + CO2 + NADH + H+ (R00209, EC 1.2.1.104). Catalysed by pyruvate dehydrogenase E1 component: B0D95_01790; dihydrolipoyl dehydrogenase: B0D95_03625, B0D95_13645; pyruvate dehydrogenase E2 component (dihydrolipoyllysine-residue acetyltransferase): B0D95_01795.
  3-Methyl-2-oxobutanoic acid => 2-Methylpropanoyl-CoA. 3-Methyl-2-oxobutanoic acid + CoA + NAD+ <=> 2-Methylpropanoyl-CoA + CO2 + NADH + H+ (R01210, EC 1.2.1.25). Catalysed by dihydrolipoyl dehydrogenase: B0D95_03625, B0D95_13645.
  2-Oxobutanoate <=> (S)-2-Aminobutanoate. (S)-2-Aminobutanoate + 2-Oxoglutarate <=> 2-Oxobutanoate + L-Glutamate (R10991, EC 2.6.1.42). Catalysed by branched-chain amino acid aminotransferase: B0D95_02865, B0D95_16960.
  (S)-3-Methyl-2-oxopentanoic acid => (S)-2-Methylbutanoyl-CoA. (S)-3-Methyl-2-oxopentanoic acid + CoA + NAD+ <=> (S)-2-Methylbutanoyl-CoA + CO2 + NADH + H+ (R03171, EC 1.2.1.25). Catalysed by dihydrolipoyl dehydrogenase: B0D95_03625, B0D95_13645.
  Oxaloacetate <=> L-Aspartate. L-Aspartate + 2-Oxoglutarate <=> Oxaloacetate + L-Glutamate (R00355, EC 2.6.1.1). Catalysed by aspartate aminotransferase: B0D95_00765.
  alpha-Isopropylmalate => (2R,3S)-3-Isopropylmalate. (2R,3S)-3-Isopropylmalate <=> alpha-Isopropylmalate (R10170, EC 4.2.1.33). Catalysed by 3-isopropylmalate/(R)-2-methylmalate dehydratase large subunit: B0D95_06495; 3-isopropylmalate/(R)-2-methylmalate dehydratase small subunit: B0D95_06490.
  (2R,3S)-3-Isopropylmalate => 4-Methyl-2-oxopentanoate. (2R,3S)-3-Isopropylmalate + NAD+ <=> 4-Methyl-2-oxopentanoate + CO2 + NADH + H+ (R10052, EC 1.1.1.85). Catalysed by 3-isopropylmalate dehydrogenase: B0D95_06485.
  4-Methyl-2-oxopentanoate <=> L-Leucine. L-Leucine + 2-Oxoglutarate <=> 4-Methyl-2-oxopentanoate + L-Glutamate (R01090, EC 2.6.1.42). Catalysed by branched-chain amino acid aminotransferase: B0D95_02865, B0D95_16960.
  4-Methyl-2-oxopentanoate => 3-Methylbutanoyl-CoA. 4-Methyl-2-oxopentanoate + CoA + NAD+ <=> 3-Methylbutanoyl-CoA + CO2 + NADH + H+ (R01651, EC 1.2.1.25). Catalysed by dihydrolipoyl dehydrogenase: B0D95_03625, B0D95_13645.
  2-(2'-Methylthio)ethylmalic acid <=> 3-(2'-Methylthio)ethylmalic acid (R08620, EC 4.2.1.170). Catalysed by 3-isopropylmalate/(R)-2-methylmalate dehydratase large subunit: B0D95_06495.
  Links 2-Oxo-5-methylthiopentanoic acid and Homomethionine. 2-Oxo-5-methylthiopentanoic acid + L-Amino acid <=> Homomethionine + 2-Oxo acid (R08622, EC 2.6.1.-). Catalysed by branched-chain amino acid aminotransferase: B0D95_02865, B0D95_16960.
  2-(3'-Methylthio)propylmalic acid <=> 3-(3'-Methylthio)propylmalic acid (R08624, EC 4.2.1.170). Catalysed by 3-isopropylmalate/(R)-2-methylmalate dehydratase large subunit: B0D95_06495.
  Links 2-Oxo-6-methylthiohexanoic acid and Dihomomethionine. 2-Oxo-6-methylthiohexanoic acid + L-Amino acid <=> Dihomomethionine + 2-Oxo acid (R08626, EC 2.6.1.-). Catalysed by branched-chain amino acid aminotransferase: B0D95_02865, B0D95_16960.
  2-(4'-Methylthio)butylmalic acid <=> 3-(4'-Methylthio)butylmalic acid (R08628, EC 4.2.1.170). Catalysed by 3-isopropylmalate/(R)-2-methylmalate dehydratase large subunit: B0D95_06495.
  2-(5'-Methylthio)pentylmalic acid <=> 3-(5'-Methylthio)pentylmalic acid (R08634, EC 4.2.1.170). Catalysed by 3-isopropylmalate/(R)-2-methylmalate dehydratase large subunit: B0D95_06495.
  2-(6'-Methylthio)hexylmalic acid <=> 3-(6'-Methylthio)hexylmalic acid (R08641, EC 4.2.1.170). Catalysed by 3-isopropylmalate/(R)-2-methylmalate dehydratase large subunit: B0D95_06495.
  2-(7'-Methylthio)heptylmalic acid <=> 3-(7'-Methylthio)heptylmalic acid (R08645, EC 4.2.1.170). Catalysed by 3-isopropylmalate/(R)-2-methylmalate dehydratase large subunit: B0D95_06495.

## Modules complete in this genome
  Valine/isoleucine biosynthesis, pyruvate => valine / 2-oxobutanoate => isoleucine (M00019)
  Ornithine biosynthesis, glutamate => ornithine (M00028)
  Ectoine biosynthesis, aspartate => ectoine (M00033)
  Citrate cycle, first carbon oxidation, oxaloacetate => 2-oxoglutarate (M00010)
  Citrate cycle, second carbon oxidation, 2-oxoglutarate => oxaloacetate (M00011)
  Leucine biosynthesis, 2-oxoisovalerate => 2-oxoisocaproate (M00432)
  Pyruvate oxidation, pyruvate => acetyl-CoA (M00307)

## Related pathways
  Citrate cycle (TCA cycle); Arginine biosynthesis; Alanine, aspartate and glutamate metabolism; Glycine, serine and threonine metabolism; Cysteine and methionine metabolism; Valine, leucine and isoleucine biosynthesis; Lysine biosynthesis; Lysine degradation; Pyruvate metabolism; Propanoate metabolism; Methane metabolism
